One subsystem of Lactobacillus sunkii DSM 19904 (Tjmoutinho/Lactobacillus), a genome-scale metabolic model of Lentilactobacillus sunkii DSM 19904: 15 reactions and 28 genes.
The model file names no subsystems; reactions are grouped by the subsystem or pathway that their identifiers have in BiGG, VMH, KEGG or MetaCyc, so a group may be only a fragment of its pathway.

reaction | equation | compartment | EC | gene rule | PMID
ATP:D-ribulose 5-phosphotransferase | ATP + D-Ribulose ⇌ ADP + H+ + D-Ribulose5-phosphate | cytosol | 2.7.1.16, 2.7.1.47 | 1423808_._3_._peg_._2090 or 1423808_._3_._peg_._1532 | -
D-xylose aldose-ketose-isomerase | Xylose ⇌ D-Lyxulose | cytosol | 5.3.1.5 | 1423808_._3_._peg_._2245 | -
ATP:D-xylulose 5-phosphotransferase | ATP + D-Lyxulose ⇌ ADP + H+ + D-Xylulose5-phosphate | cytosol | 2.7.1.17 | 1423808_._3_._peg_._1899 or 1423808_._3_._peg_._2435 or 1423808_._3_._peg_._439 | -
L-ribulose-5-phosphate 4-epimerase | L-ribulose-5-phosphate ⇌ D-Xylulose5-phosphate | cytosol | 5.1.3.4 | 1423808_._3_._peg_._1897 or 1423808_._3_._peg_._1911 or 1423808_._3_._peg_._2437 | -
UTP:alpha-D-glucose-1-phosphate uridylyltransferase | UTP + Glucose-1-phosphate ⇌ PPi + UDP-glucose | cytosol | 2.7.7.9 | 1423808_._3_._peg_._264 | -
D-Galacturonate aldose-ketose-isomerase | D-Galacturonate ⇌ D-Tagaturonate | cytosol | 5.3.1.12 | 1423808_._3_._peg_._2168 or 1423808_._3_._peg_._2277 | -
D-Mannonate:NAD+ 5-oxidoreductase | NAD + D-Mannonate ⇌ NADH + H+ + D-Fructuronate | cytosol | 1.1.1.57 | 1423808_._3_._peg_._2169 or 1423808_._3_._peg_._2276 | -
D-glucuronate aldose-ketose-isomerase | Glucuronate ⇌ D-Fructuronate | cytosol | 5.3.1.12 | 1423808_._3_._peg_._2168 or 1423808_._3_._peg_._2277 | -
L-Arabitol:NADP+ 1-oxidoreductase | NADP + L-Lyxitol ⇌ NADPH + H+ + L-Arabinose | cytosol | 1.1.1.21 | 1423808_._3_._peg_._1529 or 1423808_._3_._peg_._1583 or 1423808_._3_._peg_._2294 or 1423808_._3_._peg_._429 or 1423808_._3_._peg_._812 | -
L-Arabinose aldose-ketose-isomerase | L-Arabinose ⇌ L-Ribulose | cytosol | 5.3.1.4 | 1423808_._3_._peg_._2292 | -
ATP:L-ribulose 5-phosphotransferase | ATP + L-Ribulose ⇌ ADP + H+ + L-ribulose-5-phosphate | cytosol | 2.7.1.16 | 1423808_._3_._peg_._2090 | -
L-ribulose-5-phosphate 3-epimerase | L-ribulose-5-phosphate ⇌ L-Xylulose 5-phosphate | cytosol | 5.-.-.-, 5.1.3.1, 5.1.3.22 | 1423808_._3_._peg_._1194 | -
D-mannonate hydro-lyase | D-Mannonate → H2O + 2-keto-3-deoxygluconate | cytosol | 4.2.1.8 | 1423808_._3_._peg_._2147 or 1423808_._3_._peg_._2178 | -
2-Dehydro-3-deoxy-D-gluconate:NAD+ 5-oxidoreductase | NAD + 2-keto-3-deoxygluconate ⇌ NADH + H+ + 2,5-Diketo-3-deoxy-D-gluconate | cytosol | 1.1.1.125, 1.1.1.127 | (1423808_._3_._peg_._2317 or 1423808_._3_._peg_._2415 or 1423808_._3_._peg_._2420) or (1423808_._3_._peg_._2317 or 1423808_._3_._peg_._2415 or 1423808_._3_._peg_._2420) | -
L-xylulose 1-phosphate glycolaldehyde-lyase (glycerone-phosphate-forming) | L-Xylulose 1-phosphate ⇌ Glycerone-phosphate + Glycolaldehyde | cytosol | 4.1.2.19 | 1423808_._3_._peg_._1209 or 1423808_._3_._peg_._799 | -

Subsystem: Pentose and glucuronate interconversions